ROS detoxification in Bacteroides sp. 3_1_23
Subsystem of AGORA 1.03 Bacteroides sp. 3_1_23, a genome-scale metabolic model of Bacteroides sp. 3_1_23. It holds 3 reactions and 8 genes.

1. Superoxide Dismutase, EC 1.15.1.1
   2 H+ + 2 superoxide → Hydrogen peroxide + O2  (cytosol)
   Genes: 457390.3.peg.747

2. hydrogen peroxide reductase (thioredoxin), EC 1.11.1.15, 1.11.1.16
   Hydrogen peroxide + Reduced thioredoxin → 2 H2O + Oxidized thioredoxin  (cytosol)
   Genes: 457390.3.peg.1423 or 457390.3.peg.3307 or 457390.3.peg.3600 or 457390.3.peg.612 or (457390.3.peg.978 and 457390.3.peg.979)

3. Hydrogen-Peroxide:Hydrogen-Peroxide Oxidoreductase Ec:1.11.1.6
   2 Hydrogen peroxide → 2 H2O + O2  (cytosol)
   Genes: 457390.3.peg.3528